Sulfur metabolism - Achromobacter xylosoxidans NH44784-1996
KEGG pathway axo00920
Organism: Achromobacter xylosoxidans NH44784-1996 (Prokaryotes > Bacteria > Betaproteobacteria > Achromobacter)
Genes are placed on KEGG's reference pathway by orthology. The organism may not use every step.
Class: Metabolism > Energy metabolism

Assimilatory sulfate reduction, sulfate => H2S (module M00176, partly present)
(1) Sulfate <=> Adenylyl sulfate. ATP + Sulfate <=> Diphosphate + Adenylyl sulfate (R00529, EC 2.7.7.4). Catalysed by sulfate adenylyltransferase subunit 1: NH44784_003401; sulfate adenylyltransferase subunit 2: NH44784_003411.
(2) Adenylyl sulfate => 3'-Phosphoadenylyl sulfate. Reaction R00509. No gene is listed for this step.
(3) 3'-Phosphoadenylyl sulfate => Sulfite. Thioredoxin + 3'-Phosphoadenylyl sulfate <=> Thioredoxin disulfide + Sulfite + Adenosine 3',5'-bisphosphate (R02021, EC 1.8.4.8). Catalysed by phosphoadenosine phosphosulfate reductase: NH44784_003421.
(4) Sulfite <=> Hydrogen sulfide. Hydrogen sulfide + 3 NADP+ + 3 H2O <=> Sulfite + 3 NADPH + 3 H+ (R00858, EC 1.8.1.2). Catalysed by sulfite reductase (NADPH) flavoprotein alpha-component: NH44784_031831; sulfite reductase (NADPH) hemoprotein beta-component: NH44784_026471.

Further reactions
  Thiosulfate => Tetrathionate. 2 Thiosulfate + 2 Ferricytochrome c <=> Tetrathionate + 2 Ferrocytochrome c (R00029, EC 1.8.2.2). Catalysed by thiosulfate dehydrogenase: NH44784_028751, NH44784_045251, NH44784_061561.
  Sulfite => Sulfate. Sulfite + H2O + 2 Ferricytochrome c <=> Sulfate + 2 Ferrocytochrome c + 2 H+ (R00528, EC 1.8.2.1). Catalysed by sulfite dehydrogenase (cytochrome) subunit A: NH44784_018901.
  Hydrogen sulfide => Polysulfide. n Hydrogen sulfide + n Quinone <=> Polysulfide + n Hydroquinone (R10152, EC 1.8.5.4). Catalysed by sulfide:quinone oxidoreductase: NH44784_024761, NH44784_056951.
  Alkanesulfonate => Sulfite. Alkanesulfonate + Reduced FMN + Oxygen <=> Aldehyde + FMN + Sulfite + H2O (R07210, EC 1.14.14.5). Catalysed by FMN reductase: NH44784_018631, NH44784_052701; alkanesulfonate monooxygenase: NH44784_018611.
  Methanesulfonic acid => Sulfite. Methanesulfonic acid + Reduced FMN + Oxygen <=> FMN + Sulfite + H2O + Formaldehyde (R10206, EC 1.14.14.34, 1.14.14.5). Catalysed by FMN reductase: NH44784_018631, NH44784_052701; alkanesulfonate monooxygenase: NH44784_018611.

Other genes on the map
  NH44784_003461: Sulfate and thiosulfate binding protein CysP [K23163]
  NH44784_003451: Sulfate transport system permease protein CysT [K02046]
  NH44784_003441: Sulfate transport system permease protein CysW [K02047]
  NH44784_003431: Sulfate and thiosulfate import ATP-binding protein CysA [K02045; EC 7.3.2.3]
  NH44784_047091: putative taurine-binding periplasmic protein [K15551]
  NH44784_049791: Taurine-binding periplasmic protein TauA [K15551]
  NH44784_047081: FIG00905417: hypothetical protein [K15552]
  NH44784_049811: Taurine transport system permease protein TauC [K15552]
  NH44784_049801: Taurine transport ATP-binding protein TauB [K10831; EC 7.6.2.7]
  NH44784_018621: Alkanesulfonates-binding protein [K15553]
  NH44784_021361: hypothetical protein [K15553]
  NH44784_035481: Hydroxymethylpyrimidine ABC transporter,substrate-binding component [K15553]
  NH44784_039331: ABC-type nitrate/sulfonate/bicarbonate transport systems, periplasmic components [K15553]
  NH44784_039931: ABC-type nitrate/sulfonate/bicarbonate transport systems periplasmic components-like protein [K15553]
  NH44784_048061: Alkanesulfonates-binding protein [K15553]
  NH44784_018601: Alkanesulfonates transport system permease protein [K15554]
  NH44784_021381: ABC transporter, permease component [K15554]
  NH44784_035501: Alkanesulfonates transport system permease protein [K15554]
  NH44784_039341: Alkanesulfonates transport system permease protein [K15554]
  NH44784_039921: binding-protein-dependent transport systems inner membrane component [K15554]
  NH44784_048071: Alkanesulfonates transport system permease protein [K15554]
  NH44784_048081: Alkanesulfonates transport system permease protein [K15554]
  NH44784_018551: Alkanesulfonates ABC transporter ATP-binding protein / Sulfonate ABC transporter, ATP-binding subunit SsuB [K15555; EC 7.6.2.14]
  NH44784_021371: ABC-transporter, ATP-binding component [K15555; EC 7.6.2.14]
  NH44784_035491: ABC-type nitrate/sulfonate/bicarbonate transport system, ATPase component [K15555; EC 7.6.2.14]
  NH44784_039351: Alkanesulfonates ABC transporter ATP-binding protein / Sulfonate ABC transporter, ATP-binding subunit SsuB [K15555; EC 7.6.2.14]
  NH44784_039911: Alkanesulfonates ABC transporter ATP-binding protein / Sulfonate ABC transporter, ATP-binding subunit SsuB [K15555; EC 7.6.2.14]
  NH44784_048091: Alkanesulfonates ABC transporter ATP-binding protein / Sulfonate ABC transporter, ATP-binding subunit SsuB [K15555; EC 7.6.2.14]
  NH44784_040611: Tetrathionate reductase subunit
  NH44784_040591: Tetrathionate reductase subunit
  NH44784_040601: Tetrathionate reductase subunit

Modules complete in this genome
  Cysteine biosynthesis, serine => cysteine (M00021)
